Sco-GEM (hongzhonglu/AlphaGEM): Transport (part 2 of 22)
Organism: Streptomyces coelicolor A3(2)
206 reactions and 399 genes.
The model file names no subsystems; reactions are grouped by the subsystem or pathway that their identifiers have in BiGG, VMH, KEGG or MetaCyc, so a group may be only a fragment of its pathway.

reaction | equation | compartment | EC | gene rule | PMID
xanthine transport in via proton symport | H+ [extracellular] + Xanthine [extracellular] => H+ [cytoplasm] + Xanthine [cytoplasm] | several | - | SCO6212 or SCO6214 | -
Thiamine pyrophosphate transport via ABC system | xylobiose [extracellular] + H2O [cytoplasm] + ATP [cytoplasm] => H+ [cytoplasm] + ADP [cytoplasm] + Phosphate [cytoplasm] + xylobiose [cytoplasm] | several | - | SCO7028 and SCO7029 and SCO7030 | -
D-xylose transport via ABC system | ATP [cytoplasm] + H2O [cytoplasm] + D-Xylose [extracellular] => ADP [cytoplasm] + H+ [cytoplasm] + Phosphate [cytoplasm] + D-Xylose [cytoplasm] | several | - | (SCO2404 and SCO6010 and SCO6011 and SCO6009) or (SCO3667 and SCO6010 and SCO6011 and SCO6009) | -
D-xylose transport via proton symport | H+ [extracellular] + D-Xylose [extracellular] => H+ [cytoplasm] + D-Xylose [cytoplasm] | several | - | - | -
Transport of S-Adenosyl-L-methionine via ABC system | Calcium [extracellular] + H2O [cytoplasm] + ATP [cytoplasm] => Calcium [cytoplasm] + ADP [cytoplasm] + Phosphate [cytoplasm] + H+ [cytoplasm] | several | - | SCO4104 or SCO5481 | -
calcium (Ca+2) transport in/out via proton antiport | Calcium [cytoplasm] + H+ [extracellular] <=> Calcium [extracellular] + H+ [cytoplasm] | several | - | SCO1962 | -
calcium-transporting ATPase | H2O [cytoplasm] + ATP [cytoplasm] + Calcium [extracellular] => H+ [cytoplasm] + ADP [cytoplasm] + Phosphate [cytoplasm] + Calcium [cytoplasm] | several | 3.6.3.8 | SCO3216 or SCO4332 | -
Arginine/agmatine antiport | Agmatine [cytoplasm] + L-Arginine [extracellular] <=> Agmatine [extracellular] + L-Arginine [cytoplasm] | several | - | SCO6528 | -
L-arginine transport out via proton antiport | L-Arginine [cytoplasm] + H+ [extracellular] => L-Arginine [extracellular] + H+ [cytoplasm] | several | - | SCO7308 | -
Arsenite influx via ABC system | arsenite [extracellular] + H2O [cytoplasm] + ATP [cytoplasm] => arsenite [cytoplasm] + ADP [cytoplasm] + H+ [cytoplasm] + Phosphate [cytoplasm] | several | - | SCO2128 | -
arsenite efflux via ATP hydrolysis | arsenite [cytoplasm] + ATP [cytoplasm] + H2O [cytoplasm] => ADP [cytoplasm] + arsenite [extracellular] + H+ [cytoplasm] + Phosphate [cytoplasm] | several | - | (SCO3698 and SCO7367) or (SCO6837 and SCO7367) or (SCO3698 and SCO3577) or (SCO6837 and SCO3577) or (SCO3698 and SCO3578) or (SCO6837 and SCO3578) or (SCO3698 and SCO2128) or (SCO6837 and SCO2128) | -
cobalt transport in via permease (no H+) | Co2+ [extracellular] => Co2+ [cytoplasm] | several | - | corA or SCO5157 | -
cobalt (Co+2) transport out via proton antiport | Co2+ [cytoplasm] + H+ [extracellular] => Co2+ [extracellular] + H+ [cytoplasm] | several | - | SCO2772 or SCO3024 or SCO3521 or SCO0776 or SCO1310 or SCO2772 or SCO6751 | -
Cobalt transport via ABC system | Co2+ [extracellular] + ATP [cytoplasm] + H2O [cytoplasm] => Co2+ [cytoplasm] + ADP [cytoplasm] + H+ [cytoplasm] + Phosphate [cytoplasm] | several | - | (SCO2324 and SCO2323 and SCO2325) or (cbiO and SCO2323 and SCO2325) or (cbiQ and SCO2323 and SCO2325) or (cbiN and SCO2323 and SCO2325) or (SCO6720 and SCO2323 and SCO2325) | -
cytochrome bc1c complex (reductase, menaquinol: 2 protons) | 2 Ferricytochrome c [cytoplasm] + 6 H+ [cytoplasm] + Menaquinol 9 [cytoplasm] => 2 Ferrocytochrome c [cytoplasm] + 6 H+ [extracellular] + Menaquinone 9 [cytoplasm] | several | - | (qcrC and qcrA and qcrB2) or (qcrC and qcrA and qcrB) or (qcrC and qcrA and qrcB2) | -
NADH dehydrogenase (menaquinone-9 & 3 protons) | 4 H+ [cytoplasm] + Menaquinone 9 [cytoplasm] + NADH [cytoplasm] => 3 H+ [extracellular] + Menaquinol 9 [cytoplasm] + NAD+ [cytoplasm] | several | 1.6.5.3 | (nuoA and nuoB and nuoC and nuoD2 and nuoE and nuoF and nuoG and nuoH and nuoI and nuoJ and nuoK and nuoL and nuoM and nuoN) or (nuoA2 and nuoB and nuoC and nuoD2 and nuoE and nuoF and nuoG and nuoH and nuoI and nuoJ and nuoK and nuoL and nuoM and nuoN) or (nuoA and nuoB2 and nuoC and nuoD2 and nuoE and nuoF and nuoG and nuoH and nuoI and nuoJ and nuoK and nuoL and nuoM and nuoN) or (nuoA2 and nuoB2 and nuoC and nuoD2 and nuoE and nuoF and nuoG and nuoH and nuoI and nuoJ and nuoK and nuoL and nuoM and nuoN) or (nuoA and nuoB and nuoC and nuoD and nuoE and nuoF and nuoG and nuoH and nuoI and nuoJ and nuoK and nuoL and nuoM and nuoN) or (nuoA2 and nuoB and nuoC and nuoD and nuoE and nuoF and nuoG and nuoH and nuoI and nuoJ and nuoK and nuoL and nuoM and nuoN) or (nuoA and nuoB2 and nuoC and nuoD and nuoE and nuoF and nuoG and nuoH and nuoI and nuoJ and nuoK and nuoL and nuoM and nuoN) or (nuoA2 and nuoB2 and nuoC and nuoD and nuoE and nuoF and nuoG and nuoH and nuoI and nuoJ and nuoK and nuoL and nuoM and nuoN) or (nuoA and nuoB and nuoC and nuoD2 and nuoE and SCO6560 and nuoG and nuoH and nuoI and nuoJ and nuoK and nuoL and nuoM and nuoN) or (nuoA2 and nuoB and nuoC and nuoD2 and nuoE and SCO6560 and nuoG and nuoH and nuoI and nuoJ and nuoK and nuoL and nuoM and nuoN) or (nuoA and nuoB2 and nuoC and nuoD2 and nuoE and SCO6560 and nuoG and nuoH and nuoI and nuoJ and nuoK and nuoL and nuoM and nuoN) or (nuoA2 and nuoB2 and nuoC and nuoD2 and nuoE and SCO6560 and nuoG and nuoH and nuoI and nuoJ and nuoK and nuoL and nuoM and nuoN) or (nuoA and nuoB and nuoC and nuoD and nuoE and SCO6560 and nuoG and nuoH and nuoI and nuoJ and nuoK and nuoL and nuoM and nuoN) or (nuoA2 and nuoB and nuoC and nuoD and nuoE and SCO6560 and nuoG and nuoH and nuoI and nuoJ and nuoK and nuoL and nuoM and nuoN) or (nuoA and nuoB2 and nuoC and nuoD and nuoE and SCO6560 and nuoG and nuoH and nuoI and nuoJ and nuoK and nuoL and nuoM and nuoN) or (nuoA2 and nuoB2 and nuoC and nuoD and nuoE and SCO6560 and nuoG and nuoH and nuoI and nuoJ and nuoK and nuoL and nuoM and nuoN) or (nuoA and nuoB and nuoC and nuoD2 and nuoE and nuoF and nuoG and nuoH2 and nuoI and nuoJ and nuoK and nuoL and nuoM and nuoN) or (nuoA2 and nuoB and nuoC and nuoD2 and nuoE and nuoF and nuoG and nuoH2 and nuoI and nuoJ and nuoK and nuoL and nuoM and nuoN) or (nuoA and nuoB2 and nuoC and nuoD2 and nuoE and nuoF and nuoG and nuoH2 and nuoI and nuoJ and nuoK and nuoL and nuoM and nuoN) or (nuoA2 and nuoB2 and nuoC and nuoD2 and nuoE and nuoF and nuoG and nuoH2 and nuoI and nuoJ and nuoK and nuoL and nuoM and nuoN) or (nuoA and nuoB and nuoC and nuoD and nuoE and nuoF and nuoG and nuoH2 and nuoI and nuoJ and nuoK and nuoL and nuoM and nuoN) or (nuoA2 and nuoB and nuoC and nuoD and nuoE and nuoF and nuoG and nuoH2 and nuoI and nuoJ and nuoK and nuoL and nuoM and nuoN) or (nuoA and nuoB2 and nuoC and nuoD and nuoE and nuoF and nuoG and nuoH2 and nuoI and nuoJ and nuoK and nuoL and nuoM and nuoN) or (nuoA2 and nuoB2 and nuoC and nuoD and nuoE and nuoF and nuoG and nuoH2 and nuoI and nuoJ and nuoK and nuoL and nuoM and nuoN) or (nuoA and nuoB and nuoC and nuoD2 and nuoE and SCO6560 and nuoG and nuoH2 and nuoI and nuoJ and nuoK and nuoL and nuoM and nuoN) or (nuoA2 and nuoB and nuoC and nuoD2 and nuoE and SCO6560 and nuoG and nuoH2 and nuoI and nuoJ and nuoK and nuoL and nuoM and nuoN) or (nuoA and nuoB2 and nuoC and nuoD2 and nuoE and SCO6560 and nuoG and nuoH2 and nuoI and nuoJ and nuoK and nuoL and nuoM and nuoN) or (nuoA2 and nuoB2 and nuoC and nuoD2 and nuoE and SCO6560 and nuoG and nuoH2 and nuoI and nuoJ and nuoK and nuoL and nuoM and nuoN) or (nuoA and nuoB and nuoC and nuoD and nuoE and SCO6560 and nuoG and nuoH2 and nuoI and nuoJ and nuoK and nuoL and nuoM and nuoN) or (nuoA2 and nuoB and nuoC and nuoD and nuoE and SCO6560 and nuoG and nuoH2 and nuoI and nuoJ and nuoK and nuoL and nuoM and nuoN) or (nuoA and nuoB2 and nuoC and nuoD and nuoE and SCO6560 and nuoG and nuoH2 and nuoI and nuoJ and nuoK and nuoL and nuoM and nuoN) or (nuoA2 and nuoB2 and nuoC and nuoD and nuoE and SCO6560 and nuoG and nuoH2 and nuoI and nuoJ and nuoK and nuoL and nuoM and nuoN) or (nuoA and nuoB and nuoC and nuoD2 and nuoE and nuoF and nuoG and nuoH and nuoI2 and nuoJ and nuoK and nuoL and nuoM and nuoN) or (nuoA2 and nuoB and nuoC and nuoD2 and nuoE and nuoF and nuoG and nuoH and nuoI2 and nuoJ and nuoK and nuoL and nuoM and nuoN) or (nuoA and nuoB2 and nuoC and nuoD2 and nuoE and nuoF and nuoG and nuoH and nuoI2 and nuoJ and nuoK and nuoL and nuoM and nuoN) or (nuoA2 and nuoB2 and nuoC and nuoD2 and nuoE and nuoF and nuoG and nuoH and nuoI2 and nuoJ and nuoK and nuoL and nuoM and nuoN) or (nuoA and nuoB and nuoC and nuoD and nuoE and nuoF and nuoG and nuoH and nuoI2 and nuoJ and nuoK and nuoL and nuoM and nuoN) or (nuoA2 and nuoB and nuoC and nuoD and nuoE and nuoF and nuoG and nuoH and nuoI2 and nuoJ and nuoK and nuoL and nuoM and nuoN) or (nuoA and nuoB2 and nuoC and nuoD and nuoE and nuoF and nuoG and nuoH and nuoI2 and nuoJ and nuoK and nuoL and nuoM and nuoN) or (nuoA2 and nuoB2 and nuoC and nuoD and nuoE and nuoF and nuoG and nuoH and nuoI2 and nuoJ and nuoK and nuoL and nuoM and nuoN) or (nuoA and nuoB and nuoC and nuoD2 and nuoE and SCO6560 and nuoG and nuoH and nuoI2 and nuoJ and nuoK and nuoL and nuoM and nuoN) or (nuoA2 and nuoB and nuoC and nuoD2 and nuoE and SCO6560 and nuoG and nuoH and nuoI2 and nuoJ and nuoK and nuoL and nuoM and nuoN) or (nuoA and nuoB2 and nuoC and nuoD2 and nuoE and SCO6560 and nuoG and nuoH and nuoI2 and nuoJ and nuoK and nuoL and nuoM and nuoN) or (nuoA2 and nuoB2 and nuoC and nuoD2 and nuoE and SCO6560 and nuoG and nuoH and nuoI2 and nuoJ and nuoK and nuoL and nuoM and nuoN) or (nuoA and nuoB and nuoC and nuoD and nuoE and SCO6560 and nuoG and nuoH and nuoI2 and nuoJ and nuoK and nuoL and nuoM and nuoN) or (nuoA2 and nuoB and nuoC and nuoD and nuoE and SCO6560 and nuoG and nuoH and nuoI2 and nuoJ and nuoK and nuoL and nuoM and nuoN) or (nuoA and nuoB2 and nuoC and nuoD and nuoE and SCO6560 and nuoG and nuoH and nuoI2 and nuoJ and nuoK and nuoL and nuoM and nuoN) or (nuoA2 and nuoB2 and nuoC and nuoD and nuoE and SCO6560 and nuoG and nuoH and nuoI2 and nuoJ and nuoK and nuoL and nuoM and nuoN) or (nuoA and nuoB and nuoC and nuoD2 and nuoE and nuoF and nuoG and nuoH2 and nuoI2 and nuoJ and nuoK and nuoL and nuoM and nuoN) or (nuoA2 and nuoB and nuoC and nuoD2 and nuoE and nuoF and nuoG and nuoH2 and nuoI2 and nuoJ and nuoK and nuoL and nuoM and nuoN) or (nuoA and nuoB2 and nuoC and nuoD2 and nuoE and nuoF and nuoG and nuoH2 and nuoI2 and nuoJ and nuoK and nuoL and nuoM and nuoN) or (nuoA2 and nuoB2 and nuoC and nuoD2 and nuoE and nuoF and nuoG and nuoH2 and nuoI2 and nuoJ and nuoK and nuoL and nuoM and nuoN) or (nuoA and nuoB and nuoC and nuoD and nuoE and nuoF and nuoG and nuoH2 and nuoI2 and nuoJ and nuoK and nuoL and nuoM and nuoN) or (nuoA2 and nuoB and nuoC and nuoD and nuoE and nuoF and nuoG and nuoH2 and nuoI2 and nuoJ and nuoK and nuoL and nuoM and nuoN) or (nuoA and nuoB2 and nuoC and nuoD and nuoE and nuoF and nuoG and nuoH2 and nuoI2 and nuoJ and nuoK and nuoL and nuoM and nuoN) or (nuoA2 and nuoB2 and nuoC and nuoD and nuoE and nuoF and nuoG and nuoH2 and nuoI2 and nuoJ and nuoK and nuoL and nuoM and nuoN) or (nuoA and nuoB and nuoC and nuoD2 and nuoE and SCO6560 and nuoG and nuoH2 and nuoI2 and nuoJ and nuoK and nuoL and nuoM and nuoN) or (nuoA2 and nuoB and nuoC and nuoD2 and nuoE and SCO6560 and nuoG and nuoH2 and nuoI2 and nuoJ and nuoK and nuoL and nuoM and nuoN) or (nuoA and nuoB2 and nuoC and nuoD2 and nuoE and SCO6560 and nuoG and nuoH2 and nuoI2 and nuoJ and nuoK and nuoL and nuoM and nuoN) or (nuoA2 and nuoB2 and nuoC and nuoD2 and nuoE and SCO6560 and nuoG and nuoH2 and nuoI2 and nuoJ and nuoK and nuoL and nuoM and nuoN) or (nuoA and nuoB and nuoC and nuoD and nuoE and SCO6560 and nuoG and nuoH2 and nuoI2 and nuoJ and nuoK and nuoL and nuoM and nuoN) or (nuoA2 and nuoB and nuoC and nuoD and nuoE and SCO6560 and nuoG and nuoH2 and nuoI2 and nuoJ and nuoK and nuoL and nuoM and nuoN) or (nuoA and nuoB2 and nuoC and nuoD and nuoE and SCO6560 and nuoG and nuoH2 and nuoI2 and nuoJ and nuoK and nuoL and nuoM and nuoN) or (nuoA2 and nuoB2 and nuoC and nuoD and nuoE and SCO6560 and nuoG and nuoH2 and nuoI2 and nuoJ and nuoK and nuoL and nuoM and nuoN) or (nuoA and nuoB and nuoC and nuoD2 and nuoE and nuoF and nuoG and nuoH and nuoI and nuoJ2 and nuoK and nuoL and nuoM and nuoN) or (nuoA2 and nuoB and nuoC and nuoD2 and nuoE and nuoF and nuoG and nuoH and nuoI and nuoJ2 and nuoK and nuoL and nuoM and nuoN) or (nuoA and nuoB2 and nuoC and nuoD2 and nuoE and nuoF and nuoG and nuoH and nuoI and nuoJ2 and nuoK and nuoL and nuoM and nuoN) or (nuoA2 and nuoB2 and nuoC and nuoD2 and nuoE and nuoF and nuoG and nuoH and nuoI and nuoJ2 and nuoK and nuoL and nuoM and nuoN) or (nuoA and nuoB and nuoC and nuoD and nuoE and nuoF and nuoG and nuoH and nuoI and nuoJ2 and nuoK and nuoL and nuoM and nuoN) or (nuoA2 and nuoB and nuoC and nuoD and nuoE and nuoF and nuoG and nuoH and nuoI and nuoJ2 and nuoK and nuoL and nuoM and nuoN) or (nuoA and nuoB2 and nuoC and nuoD and nuoE and nuoF and nuoG and nuoH and nuoI and nuoJ2 and nuoK and nuoL and nuoM and nuoN) or (nuoA2 and nuoB2 and nuoC and nuoD and nuoE and nuoF and nuoG and nuoH and nuoI and nuoJ2 and nuoK and nuoL and nuoM and nuoN) or (nuoA and nuoB and nuoC and nuoD2 and nuoE and SCO6560 and nuoG and nuoH and nuoI and nuoJ2 and nuoK and nuoL and nuoM and nuoN) or (nuoA2 and nuoB and nuoC and nuoD2 and nuoE and SCO6560 and nuoG and nuoH and nuoI and nuoJ2 and nuoK and nuoL and nuoM and nuoN) or (nuoA and nuoB2 and nuoC and nuoD2 and nuoE and SCO6560 and nuoG and nuoH and nuoI and nuoJ2 and nuoK and nuoL and nuoM and nuoN) or (nuoA2 and nuoB2 and nuoC and nuoD2 and nuoE and SCO6560 and nuoG and nuoH and nuoI and nuoJ2 and nuoK and nuoL and nuoM and nuoN) or (nuoA and nuoB and nuoC and nuoD and nuoE and SCO6560 and nuoG and nuoH and nuoI and nuoJ2 and nuoK and nuoL and nuoM and nuoN) or (nuoA2 and nuoB and nuoC and nuoD and nuoE and SCO6560 and nuoG and nuoH and nuoI and nuoJ2 and nuoK and nuoL and nuoM and nuoN) or (nuoA and nuoB2 and nuoC and nuoD and nuoE and SCO6560 and nuoG and nuoH and nuoI and nuoJ2 and nuoK and nuoL and nuoM and nuoN) or (nuoA2 and nuoB2 and nuoC and nuoD and nuoE and SCO6560 and nuoG and nuoH and nuoI and nuoJ2 and nuoK and nuoL and nuoM and nuoN) or (nuoA and nuoB and nuoC and nuoD2 and nuoE and nuoF and nuoG and nuoH2 and nuoI and nuoJ2 and nuoK and nuoL and nuoM and nuoN) or (nuoA2 and nuoB and nuoC and nuoD2 and nuoE and nuoF and nuoG and nuoH2 and nuoI and nuoJ2 and nuoK and nuoL and nuoM and nuoN) or (nuoA and nuoB2 and nuoC and nuoD2 and nuoE and nuoF and nuoG and nuoH2 and nuoI and nuoJ2 and nuoK and nuoL and nuoM and nuoN) or (nuoA2 and nuoB2 and nuoC and nuoD2 and nuoE and nuoF and nuoG and nuoH2 and nuoI and nuoJ2 and nuoK and nuoL and nuoM and nuoN) or (nuoA and nuoB and nuoC and nuoD and nuoE and nuoF and nuoG and nuoH2 and nuoI and nuoJ2 and nuoK and nuoL and nuoM and nuoN) or (nuoA2 and nuoB and nuoC and nuoD and nuoE and nuoF and nuoG and nuoH2 and nuoI and nuoJ2 and nuoK and nuoL and nuoM and nuoN) or (nuoA and nuoB2 and nuoC and nuoD and nuoE and nuoF and nuoG and nuoH2 and nuoI and nuoJ2 and nuoK and nuoL and nuoM and nuoN) or (nuoA2 and nuoB2 and nuoC and nuoD and nuoE and nuoF and nuoG and nuoH2 and nuoI and nuoJ2 and nuoK and nuoL and nuoM and nuoN) or (nuoA and nuoB and nuoC and nuoD2 and nuoE and SCO6560 and nuoG and nuoH2 and nuoI and nuoJ2 and nuoK and nuoL and nuoM and nuoN) or (nuoA2 and nuoB and nuoC and nuoD2 and nuoE and SCO6560 and nuoG and nuoH2 and nuoI and nuoJ2 and nuoK and nuoL and nuoM and nuoN) or (nuoA and nuoB2 and nuoC and nuoD2 and nuoE and SCO6560 and nuoG and nuoH2 and nuoI and nuoJ2 and nuoK and nuoL and nuoM and nuoN) or (nuoA2 and nuoB2 and nuoC and nuoD2 and nuoE and SCO6560 and nuoG and nuoH2 and nuoI and nuoJ2 and nuoK and nuoL and nuoM and nuoN) or (nuoA and nuoB and nuoC and nuoD and nuoE and SCO6560 and nuoG and nuoH2 and nuoI and nuoJ2 and nuoK and nuoL and nuoM and nuoN) or (nuoA2 and nuoB and nuoC and nuoD and nuoE and SCO6560 and nuoG and nuoH2 and nuoI and nuoJ2 and nuoK and nuoL and nuoM and nuoN) or (nuoA and nuoB2 and nuoC and nuoD and nuoE and SCO6560 and nuoG and nuoH2 and nuoI and nuoJ2 and nuoK and nuoL and nuoM and nuoN) or (nuoA2 and nuoB2 and nuoC and nuoD and nuoE and SCO6560 and nuoG and nuoH2 and nuoI and nuoJ2 and nuoK and nuoL and nuoM and nuoN) or (nuoA and nuoB and nuoC and nuoD2 and nuoE and nuoF and nuoG and nuoH and nuoI2 and nuoJ2 and nuoK and nuoL and nuoM and nuoN) or (nuoA2 and nuoB and nuoC and nuoD2 and nuoE and nuoF and nuoG and nuoH and nuoI2 and nuoJ2 and nuoK and nuoL and nuoM and nuoN) or (nuoA and nuoB2 and nuoC and nuoD2 and nuoE and nuoF and nuoG and nuoH and nuoI2 and nuoJ2 and nuoK and nuoL and nuoM and nuoN) or (nuoA2 and nuoB2 and nuoC and nuoD2 and nuoE and nuoF and nuoG and nuoH and nuoI2 and nuoJ2 and nuoK and nuoL and nuoM and nuoN) or (nuoA and nuoB and nuoC and nuoD and nuoE and nuoF and nuoG and nuoH and nuoI2 and nuoJ2 and nuoK and nuoL and nuoM and nuoN) or (nuoA2 and nuoB and nuoC and nuoD and nuoE and nuoF and nuoG and nuoH and nuoI2 and nuoJ2 and nuoK and nuoL and nuoM and nuoN) or (nuoA and nuoB2 and nuoC and nuoD and nuoE and nuoF and nuoG and nuoH and nuoI2 and nuoJ2 and nuoK and nuoL and nuoM and nuoN) or (nuoA2 and nuoB2 and nuoC and nuoD and nuoE and nuoF and nuoG and nuoH and nuoI2 and nuoJ2 and nuoK and nuoL and nuoM and nuoN) or (nuoA and nuoB and nuoC and nuoD2 and nuoE and SCO6560 and nuoG and nuoH and nuoI2 and nuoJ2 and nuoK and nuoL and nuoM and nuoN) or (nuoA2 and nuoB and nuoC and nuoD2 and nuoE and SCO6560 and nuoG and nuoH and nuoI2 and nuoJ2 and nuoK and nuoL and nuoM and nuoN) or (nuoA and nuoB2 and nuoC and nuoD2 and nuoE and SCO6560 and nuoG and nuoH and nuoI2 and nuoJ2 and nuoK and nuoL and nuoM and nuoN) or (nuoA2 and nuoB2 and nuoC and nuoD2 and nuoE and SCO6560 and nuoG and nuoH and nuoI2 and nuoJ2 and nuoK and nuoL and nuoM and nuoN) or (nuoA and nuoB and nuoC and nuoD and nuoE and SCO6560 and nuoG and nuoH and nuoI2 and nuoJ2 and nuoK and nuoL and nuoM and nuoN) or (nuoA2 and nuoB and nuoC and nuoD and nuoE and SCO6560 and nuoG and nuoH and nuoI2 and nuoJ2 and nuoK and nuoL and nuoM and nuoN) or (nuoA and nuoB2 and nuoC and nuoD and nuoE and SCO6560 and nuoG and nuoH and nuoI2 and nuoJ2 and nuoK and nuoL and nuoM and nuoN) or (nuoA2 and nuoB2 and nuoC and nuoD and nuoE and SCO6560 and nuoG and nuoH and nuoI2 and nuoJ2 and nuoK and nuoL and nuoM and nuoN) or (nuoA and nuoB and nuoC and nuoD2 and nuoE and nuoF and nuoG and nuoH2 and nuoI2 and nuoJ2 and nuoK and nuoL and nuoM and nuoN) or (nuoA2 and nuoB and nuoC and nuoD2 and nuoE and nuoF and nuoG and nuoH2 and nuoI2 and nuoJ2 and nuoK and nuoL and nuoM and nuoN) or (nuoA and nuoB2 and nuoC and nuoD2 and nuoE and nuoF and nuoG and nuoH2 and nuoI2 and nuoJ2 and nuoK and nuoL and nuoM and nuoN) or (nuoA2 and nuoB2 and nuoC and nuoD2 and nuoE and nuoF and nuoG and nuoH2 and nuoI2 and nuoJ2 and nuoK and nuoL and nuoM and nuoN) or (nuoA and nuoB and nuoC and nuoD and nuoE and nuoF and nuoG and nuoH2 and nuoI2 and nuoJ2 and nuoK and nuoL and nuoM and nuoN) or (nuoA2 and nuoB and nuoC and nuoD and nuoE and nuoF and nuoG and nuoH2 and nuoI2 and nuoJ2 and nuoK and nuoL and nuoM and nuoN) or (nuoA and nuoB2 and nuoC and nuoD and nuoE and nuoF and nuoG and nuoH2 and nuoI2 and nuoJ2 and nuoK and nuoL and nuoM and nuoN) or (nuoA2 and nuoB2 and nuoC and nuoD and nuoE and nuoF and nuoG and nuoH2 and nuoI2 and nuoJ2 and nuoK and nuoL and nuoM and nuoN) or (nuoA and nuoB and nuoC and nuoD2 and nuoE and SCO6560 and nuoG and nuoH2 and nuoI2 and nuoJ2 and nuoK and nuoL and nuoM and nuoN) or (nuoA2 and nuoB and nuoC and nuoD2 and nuoE and SCO6560 and nuoG and nuoH2 and nuoI2 and nuoJ2 and nuoK and nuoL and nuoM and nuoN) or (nuoA and nuoB2 and nuoC and nuoD2 and nuoE and SCO6560 and nuoG and nuoH2 and nuoI2 and nuoJ2 and nuoK and nuoL and nuoM and nuoN) or (nuoA2 and nuoB2 and nuoC and nuoD2 and nuoE and SCO6560 and nuoG and nuoH2 and nuoI2 and nuoJ2 and nuoK and nuoL and nuoM and nuoN) or (nuoA and nuoB and nuoC and nuoD and nuoE and SCO6560 and nuoG and nuoH2 and nuoI2 and nuoJ2 and nuoK and nuoL and nuoM and nuoN) or (nuoA2 and nuoB and nuoC and nuoD and nuoE and SCO6560 and nuoG and nuoH2 and nuoI2 and nuoJ2 and nuoK and nuoL and nuoM and nuoN) or (nuoA and nuoB2 and nuoC and nuoD and nuoE and SCO6560 and nuoG and nuoH2 and nuoI2 and nuoJ2 and nuoK and nuoL and nuoM and nuoN) or (nuoA2 and nuoB2 and nuoC and nuoD and nuoE and SCO6560 and nuoG and nuoH2 and nuoI2 and nuoJ2 and nuoK and nuoL and nuoM and nuoN) or (nuoA and nuoB and nuoC and nuoD2 and nuoE and nuoF and nuoG and nuoH and nuoI and nuoJ and nuoK2 and nuoL and nuoM and nuoN) or (nuoA2 and nuoB and nuoC and nuoD2 and nuoE and nuoF and nuoG and nuoH and nuoI and nuoJ and nuoK2 and nuoL and nuoM and nuoN) or (nuoA and nuoB2 and nuoC and nuoD2 and nuoE and nuoF and nuoG and nuoH and nuoI and nuoJ and nuoK2 and nuoL and nuoM and nuoN) or (nuoA2 and nuoB2 and nuoC and nuoD2 and nuoE and nuoF and nuoG and nuoH and nuoI and nuoJ and nuoK2 and nuoL and nuoM and nuoN) or (nuoA and nuoB and nuoC and nuoD and nuoE and nuoF and nuoG and nuoH and nuoI and nuoJ and nuoK2 and nuoL and nuoM and nuoN) or (nuoA2 and nuoB and nuoC and nuoD and nuoE and nuoF and nuoG and nuoH and nuoI and nuoJ and nuoK2 and nuoL and nuoM and nuoN) or (nuoA and nuoB2 and nuoC and nuoD and nuoE and nuoF and nuoG and nuoH and nuoI and nuoJ and nuoK2 and nuoL and nuoM and nuoN) or (nuoA2 and nuoB2 and nuoC and nuoD and nuoE and nuoF and nuoG and nuoH and nuoI and nuoJ and nuoK2 and nuoL and nuoM and nuoN) or (nuoA and nuoB and nuoC and nuoD2 and nuoE and SCO6560 and nuoG and nuoH and nuoI and nuoJ and nuoK2 and nuoL and nuoM and nuoN) or (nuoA2 and nuoB and nuoC and nuoD2 and nuoE and SCO6560 and nuoG and nuoH and nuoI and nuoJ and nuoK2 and nuoL and nuoM and nuoN) or (nuoA and nuoB2 and nuoC and nuoD2 and nuoE and SCO6560 and nuoG and nuoH and nuoI and nuoJ and nuoK2 and nuoL and nuoM and nuoN) or (nuoA2 and nuoB2 and nuoC and nuoD2 and nuoE and SCO6560 and nuoG and nuoH and nuoI and nuoJ and nuoK2 and nuoL and nuoM and nuoN) or (nuoA and nuoB and nuoC and nuoD and nuoE and SCO6560 and nuoG and nuoH and nuoI and nuoJ and nuoK2 and nuoL and nuoM and nuoN) or (nuoA2 and nuoB and nuoC and nuoD and nuoE and SCO6560 and nuoG and nuoH and nuoI and nuoJ and nuoK2 and nuoL and nuoM and nuoN) or (nuoA and nuoB2 and nuoC and nuoD and nuoE and SCO6560 and nuoG and nuoH and nuoI and nuoJ and nuoK2 and nuoL and nuoM and nuoN) or (nuoA2 and nuoB2 and nuoC and nuoD and nuoE and SCO6560 and nuoG and nuoH and nuoI and nuoJ and nuoK2 and nuoL and nuoM and nuoN) or (nuoA and nuoB and nuoC and nuoD2 and nuoE and nuoF and nuoG and nuoH2 and nuoI and nuoJ and nuoK2 and nuoL and nuoM and nuoN) or (nuoA2 and nuoB and nuoC and nuoD2 and nuoE and nuoF and nuoG and nuoH2 and nuoI and nuoJ and nuoK2 and nuoL and nuoM and nuoN) or (nuoA and nuoB2 and nuoC and nuoD2 and nuoE and nuoF and nuoG and nuoH2 and nuoI and nuoJ and nuoK2 and nuoL and nuoM and nuoN) or (nuoA2 and nuoB2 and nuoC and nuoD2 and nuoE and nuoF and nuoG and nuoH2 and nuoI and nuoJ and nuoK2 and nuoL and nuoM and nuoN) or (nuoA and nuoB and nuoC and nuoD and nuoE and nuoF and nuoG and nuoH2 and nuoI and nuoJ and nuoK2 and nuoL and nuoM and nuoN) or (nuoA2 and nuoB and nuoC and nuoD and nuoE and nuoF and nuoG and nuoH2 and nuoI and nuoJ and nuoK2 and nuoL and nuoM and nuoN) or (nuoA and nuoB2 and nuoC and nuoD and nuoE and nuoF and nuoG and nuoH2 and nuoI and nuoJ and nuoK2 and nuoL and nuoM and nuoN) or (nuoA2 and nuoB2 and nuoC and nuoD and nuoE and nuoF and nuoG and nuoH2 and nuoI and nuoJ and nuoK2 and nuoL and nuoM and nuoN) or (nuoA and nuoB and nuoC and nuoD2 and nuoE and SCO6560 and nuoG and nuoH2 and nuoI and nuoJ and nuoK2 and nuoL and nuoM and nuoN) or (nuoA2 and nuoB and nuoC and nuoD2 and nuoE and SCO6560 and nuoG and nuoH2 and nuoI and nuoJ and nuoK2 and nuoL and nuoM and nuoN) or (nuoA and nuoB2 and nuoC and nuoD2 and nuoE and SCO6560 and nuoG and nuoH2 and nuoI and nuoJ and nuoK2 and nuoL and nuoM and nuoN) or (nuoA2 and nuoB2 and nuoC and nuoD2 and nuoE and SCO6560 and nuoG and nuoH2 and nuoI and nuoJ and nuoK2 and nuoL and nuoM and nuoN) or (nuoA and nuoB and nuoC and nuoD and nuoE and SCO6560 and nuoG and nuoH2 and nuoI and nuoJ and nuoK2 and nuoL and nuoM and nuoN) or (nuoA2 and nuoB and nuoC and nuoD and nuoE and SCO6560 and nuoG and nuoH2 and nuoI and nuoJ and nuoK2 and nuoL and nuoM and nuoN) or (nuoA and nuoB2 and nuoC and nuoD and nuoE and SCO6560 and nuoG and nuoH2 and nuoI and nuoJ and nuoK2 and nuoL and nuoM and nuoN) or (nuoA2 and nuoB2 and nuoC and nuoD and nuoE and SCO6560 and nuoG and nuoH2 and nuoI and nuoJ and nuoK2 and nuoL and nuoM and nuoN) or (nuoA and nuoB and nuoC and nuoD2 and nuoE and nuoF and nuoG and nuoH and nuoI2 and nuoJ and nuoK2 and nuoL and nuoM and nuoN) or (nuoA2 and nuoB and nuoC and nuoD2 and nuoE and nuoF and nuoG and nuoH and nuoI2 and nuoJ and nuoK2 and nuoL and nuoM and nuoN) or (nuoA and nuoB2 and nuoC and nuoD2 and nuoE and nuoF and nuoG and nuoH and nuoI2 and nuoJ and nuoK2 and nuoL and nuoM and nuoN) or (nuoA2 and nuoB2 and nuoC and nuoD2 and nuoE and nuoF and nuoG and nuoH and nuoI2 and nuoJ and nuoK2 and nuoL and nuoM and nuoN) or (nuoA and nuoB and nuoC and nuoD and nuoE and nuoF and nuoG and nuoH and nuoI2 and nuoJ and nuoK2 and nuoL and nuoM and nuoN) or (nuoA2 and nuoB and nuoC and nuoD and nuoE and nuoF and nuoG and nuoH and nuoI2 and nuoJ and nuoK2 and nuoL and nuoM and nuoN) or (nuoA and nuoB2 and nuoC and nuoD and nuoE and nuoF and nuoG and nuoH and nuoI2 and nuoJ and nuoK2 and nuoL and nuoM and nuoN) or (nuoA2 and nuoB2 and nuoC and nuoD and nuoE and nuoF and nuoG and nuoH and nuoI2 and nuoJ and nuoK2 and nuoL and nuoM and nuoN) or (nuoA and nuoB and nuoC and nuoD2 and nuoE and SCO6560 and nuoG and nuoH and nuoI2 and nuoJ and nuoK2 and nuoL and nuoM and nuoN) or (nuoA2 and nuoB and nuoC and nuoD2 and nuoE and SCO6560 and nuoG and nuoH and nuoI2 and nuoJ and nuoK2 and nuoL and nuoM and nuoN) or (nuoA and nuoB2 and nuoC and nuoD2 and nuoE and SCO6560 and nuoG and nuoH and nuoI2 and nuoJ and nuoK2 and nuoL and nuoM and nuoN) or (nuoA2 and nuoB2 and nuoC and nuoD2 and nuoE and SCO6560 and nuoG and nuoH and nuoI2 and nuoJ and nuoK2 and nuoL and nuoM and nuoN) or (nuoA and nuoB and nuoC and nuoD and nuoE and SCO6560 and nuoG and nuoH and nuoI2 and nuoJ and nuoK2 and nuoL and nuoM and nuoN) or (nuoA2 and nuoB and nuoC and nuoD and nuoE and SCO6560 and nuoG and nuoH and nuoI2 and nuoJ and nuoK2 and nuoL and nuoM and nuoN) or (nuoA and nuoB2 and nuoC and nuoD and nuoE and SCO6560 and nuoG and nuoH and nuoI2 and nuoJ and nuoK2 and nuoL and nuoM and nuoN) or (nuoA2 and nuoB2 and nuoC and nuoD and nuoE and SCO6560 and nuoG and nuoH and nuoI2 and nuoJ and nuoK2 and nuoL and nuoM and nuoN) or (nuoA and nuoB and nuoC and nuoD2 and nuoE and nuoF and nuoG and nuoH2 and nuoI2 and nuoJ and nuoK2 and nuoL and nuoM and nuoN) or (nuoA2 and nuoB and nuoC and nuoD2 and nuoE and nuoF and nuoG and nuoH2 and nuoI2 and nuoJ and nuoK2 and nuoL and nuoM and nuoN) or (nuoA and nuoB2 and nuoC and nuoD2 and nuoE and nuoF and nuoG and nuoH2 and nuoI2 and nuoJ and nuoK2 and nuoL and nuoM and nuoN) or (nuoA2 and nuoB2 and nuoC and nuoD2 and nuoE and nuoF and nuoG and nuoH2 and nuoI2 and nuoJ and nuoK2 and nuoL and nuoM and nuoN) or (nuoA and nuoB and nuoC and nuoD and nuoE and nuoF and nuoG and nuoH2 and nuoI2 and nuoJ and nuoK2 and nuoL and nuoM and nuoN) or (nuoA2 and nuoB and nuoC and nuoD and nuoE and nuoF and nuoG and nuoH2 and nuoI2 and nuoJ and nuoK2 and nuoL and nuoM and nuoN) or (nuoA and nuoB2 and nuoC and nuoD and nuoE and nuoF and nuoG and nuoH2 and nuoI2 and nuoJ and nuoK2 and nuoL and nuoM and nuoN) or (nuoA2 and nuoB2 and nuoC and nuoD and nuoE and nuoF and nuoG and nuoH2 and nuoI2 and nuoJ and nuoK2 and nuoL and nuoM and nuoN) or (nuoA and nuoB and nuoC and nuoD2 and nuoE and SCO6560 and nuoG and nuoH2 and nuoI2 and nuoJ and nuoK2 and nuoL and nuoM and nuoN) or (nuoA2 and nuoB and nuoC and nuoD2 and nuoE and SCO6560 and nuoG and nuoH2 and nuoI2 and nuoJ and nuoK2 and nuoL and nuoM and nuoN) or (nuoA and nuoB2 and nuoC and nuoD2 and nuoE and SCO6560 and nuoG and nuoH2 and nuoI2 and nuoJ and nuoK2 and nuoL and nuoM and nuoN) or (nuoA2 and nuoB2 and nuoC and nuoD2 and nuoE and SCO6560 and nuoG and nuoH2 and nuoI2 and nuoJ and nuoK2 and nuoL and nuoM and nuoN) or (nuoA and nuoB and nuoC and nuoD and nuoE and SCO6560 and nuoG and nuoH2 and nuoI2 and nuoJ and nuoK2 and nuoL and nuoM and nuoN) or (nuoA2 and nuoB and nuoC and nuoD and nuoE and SCO6560 and nuoG and nuoH2 and nuoI2 and nuoJ and nuoK2 and nuoL and nuoM and nuoN) or (nuoA and nuoB2 and nuoC and nuoD and nuoE and SCO6560 and nuoG and nuoH2 and nuoI2 and nuoJ and nuoK2 and nuoL and nuoM and nuoN) or (nuoA2 and nuoB2 and nuoC and nuoD and nuoE and SCO6560 and nuoG and nuoH2 and nuoI2 and nuoJ and nuoK2 and nuoL and nuoM and nuoN) or (nuoA and nuoB and nuoC and nuoD2 and nuoE and nuoF and nuoG and nuoH and nuoI and nuoJ2 and nuoK2 and nuoL and nuoM and nuoN) or (nuoA2 and nuoB and nuoC and nuoD2 and nuoE and nuoF and nuoG and nuoH and nuoI and nuoJ2 and nuoK2 and nuoL and nuoM and nuoN) or (nuoA and nuoB2 and nuoC and nuoD2 and nuoE and nuoF and nuoG and nuoH and nuoI and nuoJ2 and nuoK2 and nuoL and nuoM and nuoN) or (nuoA2 and nuoB2 and nuoC and nuoD2 and nuoE and nuoF and nuoG and nuoH and nuoI and nuoJ2 and nuoK2 and nuoL and nuoM and nuoN) or (nuoA and nuoB and nuoC and nuoD and nuoE and nuoF and nuoG and nuoH and nuoI and nuoJ2 and nuoK2 and nuoL and nuoM and nuoN) or (nuoA2 and nuoB and nuoC and nuoD and nuoE and nuoF and nuoG and nuoH and nuoI and nuoJ2 and nuoK2 and nuoL and nuoM and nuoN) or (nuoA and nuoB2 and nuoC and nuoD and nuoE and nuoF and nuoG and nuoH and nuoI and nuoJ2 and nuoK2 and nuoL and nuoM and nuoN) or (nuoA2 and nuoB2 and nuoC and nuoD and nuoE and nuoF and nuoG and nuoH and nuoI and nuoJ2 and nuoK2 and nuoL and nuoM and nuoN) or (nuoA and nuoB and nuoC and nuoD2 and nuoE and SCO6560 and nuoG and nuoH and nuoI and nuoJ2 and nuoK2 and nuoL and nuoM and nuoN) or (nuoA2 and nuoB and nuoC and nuoD2 and nuoE and SCO6560 and nuoG and nuoH and nuoI and nuoJ2 and nuoK2 and nuoL and nuoM and nuoN) or (nuoA and nuoB2 and nuoC and nuoD2 and nuoE and SCO6560 and nuoG and nuoH and nuoI and nuoJ2 and nuoK2 and nuoL and nuoM and nuoN) or (nuoA2 and nuoB2 and nuoC and nuoD2 and nuoE and SCO6560 and nuoG and nuoH and nuoI and nuoJ2 and nuoK2 and nuoL and nuoM and nuoN) or (nuoA and nuoB and nuoC and nuoD and nuoE and SCO6560 and nuoG and nuoH and nuoI and nuoJ2 and nuoK2 and nuoL and nuoM and nuoN) or (nuoA2 and nuoB and nuoC and nuoD and nuoE and SCO6560 and nuoG and nuoH and nuoI and nuoJ2 and nuoK2 and nuoL and nuoM and nuoN) or (nuoA and nuoB2 and nuoC and nuoD and nuoE and SCO6560 and nuoG and nuoH and nuoI and nuoJ2 and nuoK2 and nuoL and nuoM and nuoN) or (nuoA2 and nuoB2 and nuoC and nuoD and nuoE and SCO6560 and nuoG and nuoH and nuoI and nuoJ2 and nuoK2 and nuoL and nuoM and nuoN) or (nuoA and nuoB and nuoC and nuoD2 and nuoE and nuoF and nuoG and nuoH2 and nuoI and nuoJ2 and nuoK2 and nuoL and nuoM and nuoN) or (nuoA2 and nuoB and nuoC and nuoD2 and nuoE and nuoF and nuoG and nuoH2 and nuoI and nuoJ2 and nuoK2 and nuoL and nuoM and nuoN) or (nuoA and nuoB2 and nuoC and nuoD2 and nuoE and nuoF and nuoG and nuoH2 and nuoI and nuoJ2 and nuoK2 and nuoL and nuoM and nuoN) or (nuoA2 and nuoB2 and nuoC and nuoD2 and nuoE and nuoF and nuoG and nuoH2 and nuoI and nuoJ2 and nuoK2 and nuoL and nuoM and nuoN) or (nuoA and nuoB and nuoC and nuoD and nuoE and nuoF and nuoG and nuoH2 and nuoI and nuoJ2 and nuoK2 and nuoL and nuoM and nuoN) or (nuoA2 and nuoB and nuoC and nuoD and nuoE and nuoF and nuoG and nuoH2 and nuoI and nuoJ2 and nuoK2 and nuoL and nuoM and nuoN) or (nuoA and nuoB2 and nuoC and nuoD and nuoE and nuoF and nuoG and nuoH2 and nuoI and nuoJ2 and nuoK2 and nuoL and nuoM and nuoN) or (nuoA2 and nuoB2 and nuoC and nuoD and nuoE and nuoF and nuoG and nuoH2 and nuoI and nuoJ2 and nuoK2 and nuoL and nuoM and nuoN) or (nuoA and nuoB and nuoC and nuoD2 and nuoE and SCO6560 and nuoG and nuoH2 and nuoI and nuoJ2 and nuoK2 and nuoL and nuoM and nuoN) or (nuoA2 and nuoB and nuoC and nuoD2 and nuoE and SCO6560 and nuoG and nuoH2 and nuoI and nuoJ2 and nuoK2 and nuoL and nuoM and nuoN) or (nuoA and nuoB2 and nuoC and nuoD2 and nuoE and SCO6560 and nuoG and nuoH2 and nuoI and nuoJ2 and nuoK2 and nuoL and nuoM and nuoN) or (nuoA2 and nuoB2 and nuoC and nuoD2 and nuoE and SCO6560 and nuoG and nuoH2 and nuoI and nuoJ2 and nuoK2 and nuoL and nuoM and nuoN) or (nuoA and nuoB and nuoC and nuoD and nuoE and SCO6560 and nuoG and nuoH2 and nuoI and nuoJ2 and nuoK2 and nuoL and nuoM and nuoN) or (nuoA2 and nuoB and nuoC and nuoD and nuoE and SCO6560 and nuoG and nuoH2 and nuoI and nuoJ2 and nuoK2 and nuoL and nuoM and nuoN) or (nuoA and nuoB2 and nuoC and nuoD and nuoE and SCO6560 and nuoG and nuoH2 and nuoI and nuoJ2 and nuoK2 and nuoL and nuoM and nuoN) or (nuoA2 and nuoB2 and nuoC and nuoD and nuoE and SCO6560 and nuoG and nuoH2 and nuoI and nuoJ2 and nuoK2 and nuoL and nuoM and nuoN) or (nuoA and nuoB and nuoC and nuoD2 and nuoE and nuoF and nuoG and nuoH and nuoI2 and nuoJ2 and nuoK2 and nuoL and nuoM and nuoN) or (nuoA2 and nuoB and nuoC and nuoD2 and nuoE and nuoF and nuoG and nuoH and nuoI2 and nuoJ2 and nuoK2 and nuoL and nuoM and nuoN) or (nuoA and